One subsystem of AGORA2 Streptococcus pneumoniae EU NP05, a genome-scale metabolic model of Streptococcus pneumoniae EU NP05, version 2.01: 6 reactions and 4 genes.

1. L-arabinitol:NADP oxidoreductase, EC 1.1.1.21
   L-arabinitol + NADP+ <=> L-arabinose + H+ + NADPH  (cytosol)
   Genes: CN25_RS10070
   MetaNetX MNXR757

2. L-arabinose isomerase, EC 5.3.1.4
   L-arabinose <=> L-Ribulose  (cytosol)
   MetaNetX MNXR5440

3. 2-dehydro-3-deoxygluconokinase, EC 2.7.1.178, 2.7.1.45
   2-Dehydro-3-deoxy-D-gluconate + ATP => 2-Dehydro-3-deoxy-D-gluconate 6-phosphate + ADP + H+  (cytosol)
   Genes: CN25_RS0102460

4. L-ribulose-5-phosphate 3-epimerase, EC 5.1.3.22, 5.-.-.-
   L-Ribulose 5-phosphate <=> L-Xylulose 5-phosphate  (cytosol)
   Genes: 760881.3.1916_38.peg
   MetaNetX MNXR5347

5. L-ribulose-phosphate 4-epimerase, EC 5.1.3.4
   L-Ribulose 5-phosphate <=> D-xylulose 5-phosphate(2-)  (cytosol)
   Genes: CN25_RS12820
   MetaNetX MNXR4588

6. xylose isomerase, EC 5.3.1.5
   aldehydo-D-xylose <=> D-xylulose  (cytosol)
   MetaNetX MNXR93714

Genes: CN25_RS10070, CN25_RS0102460, 760881.3.1916_38.peg, CN25_RS12820

Subsystem: Pentose and glucuronate interconversions